One subsystem of BiGGr 562_50214, a genome-scale metabolic model of Escherichia coli (genome 562.50214): 26 reactions and 21 genes.
The model file names no subsystems; reactions are grouped by the subsystem or pathway that their identifiers have in BiGG, VMH, KEGG or MetaCyc, so a group may be only a fragment of its pathway.

reaction | equation | compartment | EC | gene rule | PMID
dihydroorotase | (S)-dihydroorotate + H2O ⇌ N-carbamoyl-L-aspartate(2-) + hydron | cytosol | 3.5.2.3 | JFBCMFDJ_03611 | -
orotidine-5'-phosphate decarboxylase | hydron + orotidine 5'-phosphate(3-) → CO2 + uridine 5'-monophosphate(2-) | cytosol | 4.1.1.23 | JFBCMFDJ_03407 | -
GMP reductase | guanosine 5'-monophosphate(2-) + 2 hydron + NADPH(4-) → IMP(2-) + NADP(3-) + ammonium | cytosol | 1.7.1.7 | JFBCMFDJ_04615 | -
IMP cyclohydrolase | H2O + IMP(2-) ⇌ 5-formamido-1-(5-phospho-D-ribosyl)imidazole-4-carboxamide(2-) | cytosol | 2.1.2.3, 3.5.4.10 | JFBCMFDJ_00427 | -
phosphoribosylaminoimidazolecarboxamide formyltransferase | (6R)-10-formyltetrahydrofolate(2-) + 5-amino-1-(5-phospho-D-ribosyl)imidazole-4-carboxamide(2-) ⇌ 5-formamido-1-(5-phospho-D-ribosyl)imidazole-4-carboxamide(2-) + (6S)-5,6,7,8-tetrahydrofolate(2-) | cytosol | 2.1.2.3 | JFBCMFDJ_00427 | -
phosphoribosylglycinamide formyltransferase | (6R)-10-formyltetrahydrofolate(2-) + N(1)-(5-phospho-beta-D-ribosyl)glycinamide(1-) ⇌ N(2)-formyl-N(1)-(5-phospho-beta-D-ribosyl)glycinamide(2-) + hydron + (6S)-5,6,7,8-tetrahydrofolate(2-) | cytosol | 2.1.2.2 | JFBCMFDJ_02030 | -
phosphoribosylformylglycinamidine synthase | ATP(4-) + N(2)-formyl-N(1)-(5-phospho-beta-D-ribosyl)glycinamide(2-) + L-glutamine + H2O → ADP(3-) + 2-formamido-N(1)-(5-O-phosphonato-beta-D-ribosyl)acetamidine + L-glutamate(1-) + hydron + phosphate | cytosol | 6.3.5.3 | JFBCMFDJ_01972 | -
phosphoribosylglycinamide synthase | ATP(4-) + glycine + 5-phospho-beta-D-ribosylaminium(1-) ⇌ ADP(3-) + N(1)-(5-phospho-beta-D-ribosyl)glycinamide(1-) + hydron + phosphate | cytosol | 6.3.4.13 | JFBCMFDJ_00428 | -
GAR transformylase-T | ATP(4-) + formate + N(1)-(5-phospho-beta-D-ribosyl)glycinamide(1-) → ADP(3-) + N(2)-formyl-N(1)-(5-phospho-beta-D-ribosyl)glycinamide(2-) + hydron + phosphate | cytosol | 2.1.2, 2.1.2.- | JFBCMFDJ_02710 | -
IMP dehydrogenase | H2O + IMP(2-) + NAD(1-) → hydron + NADH(2-) + 5'-xanthylate(2-) | cytosol | 1.1.1.205 | JFBCMFDJ_02021 | -
GMP synthase | ATP(4-) + L-glutamine + H2O + 5'-xanthylate(2-) → adenosine 5'-monophosphate(2-) + L-glutamate(1-) + guanosine 5'-monophosphate(2-) + 2 hydron + diphosphate(3-) | cytosol | 6.3.5.2 | JFBCMFDJ_02022 | -
adenylsuccinate lyase | N(6)-(1,2-dicarboxylatoethyl)-AMP(4-) ⇌ adenosine 5'-monophosphate(2-) + fumarate(2-) | cytosol | 4.3.2.2 | JFBCMFDJ_03543 | -
adenylosuccinate lyase | SAICAR(4-) ⇌ 5-amino-1-(5-phospho-D-ribosyl)imidazole-4-carboxamide(2-) + fumarate(2-) | cytosol | 4.3.2.2 | JFBCMFDJ_03543 | -
Fumarate dependent DHORD | (S)-dihydroorotate + fumarate(2-) → orotate + succinate(2-) | cytosol | 1.3.98.1 | - | -
orotate phosphoribosyltransferase | orotidine 5'-phosphate(3-) + diphosphate(3-) ⇌ orotate + 5-O-phosphonato-alpha-D-ribofuranosyl diphosphate(5-) | cytosol | 2.4.2.10 | JFBCMFDJ_00813 | -
glutamine phosphoribosyldiphosphate amidotransferase | L-glutamine + H2O + 5-O-phosphonato-alpha-D-ribofuranosyl diphosphate(5-) → L-glutamate(1-) + diphosphate(3-) + 5-phospho-beta-D-ribosylaminium(1-) | cytosol | 2.4.2.14 | JFBCMFDJ_02266 | -
GMP synthase | ATP(4-) + ammonium + 5'-xanthylate(2-) → adenosine 5'-monophosphate(2-) + guanosine 5'-monophosphate(2-) + 2 hydron + diphosphate(3-) | cytosol | 6.3.5.2 | JFBCMFDJ_02022 | -
adenylosuccinate synthase | L-aspartate(1-) + GTP(4-) + IMP(2-) → N(6)-(1,2-dicarboxylatoethyl)-AMP(4-) + GDP(3-) + 2 hydron + phosphate | cytosol | 6.3.4.4 | JFBCMFDJ_00250 | -
dihydroorotic acid (menaquinone-8) | (S)-dihydroorotate + menaquinone-8 → menaquinol-8 + orotate | cytosol | - | JFBCMFDJ_03725 | -
phosphoribosylaminoimidazole carboxylase (mutase rxn) | 5-amino-1-(5-phosphonato-D-ribosyl)imidazole-4-carboxylate ⇌ 5-carboxylatoamino-1-(5-O-phosphonato-D-ribosyl)imidazole(3-) | cytosol | 5.4.99.18 | JFBCMFDJ_04198 | -
dihydoorotic acid dehydrogenase (quinone8) | (S)-dihydroorotate + ubiquinone-8 → orotate + ubiquinol-8 | cytosol | - | JFBCMFDJ_03725 | -
CTP synthase (glutamine) | ATP(4-) + L-glutamine + H2O + UTP(4-) → ADP(3-) + CTP(4-) + L-glutamate(1-) + 2 hydron + phosphate | cytosol | 6.3.4.2 | JFBCMFDJ_01774 | -
phosphoribosylaminoimidazolesuccinocarboxamide synthase | 5-amino-1-(5-phosphonato-D-ribosyl)imidazole-4-carboxylate + L-aspartate(1-) + ATP(4-) → SAICAR(4-) + ADP(3-) + hydron + phosphate | cytosol | 6.3.2.6 | JFBCMFDJ_02059 | -
yUMP synthetase | D-ribofuranose 5-phosphate(2-) + uracil ⇌ H2O + pseudouridine 5'-phosphate(2-) | cytosol | - | JFBCMFDJ_02391 | -
pseudouridine kinase | ATP(4-) + pseudouridine → ADP(3-) + hydron + pseudouridine 5'-phosphate(2-) | cytosol | - | JFBCMFDJ_02390 | -
Purine Nucleoside Phorphoramidase | N(epsilon)-(5'-guanylyl)-N(alpha)-acetyl-L-lysine methyl ester(1-) + H2O → guanosine 5'-monophosphate(2-) + N(alpha)-acetyl-L-lysine methyl ester(1+) | cytosol | - | JFBCMFDJ_03571 | -

Genes: JFBCMFDJ_03611, JFBCMFDJ_03407, JFBCMFDJ_03725, JFBCMFDJ_00813, JFBCMFDJ_00427, JFBCMFDJ_02021, JFBCMFDJ_04198, JFBCMFDJ_03543, JFBCMFDJ_01774, JFBCMFDJ_00250, JFBCMFDJ_02022, JFBCMFDJ_02710, JFBCMFDJ_02266, JFBCMFDJ_04615, JFBCMFDJ_02030, JFBCMFDJ_00428, JFBCMFDJ_01972, JFBCMFDJ_02059, JFBCMFDJ_02391, JFBCMFDJ_02390, JFBCMFDJ_03571

Subsystem: Purine and Pyrimidine Biosynthesis